One subsystem of bin_055 (David-Lee86/min-com-choc), a genome-scale metabolic model of an organism or community that the file does not name: 4 reactions and 1 gene.

- Glc3Man9(GlcNAc)2-[protein] + H2O → Glc2Man9(GlcNAc)2-[protein] + β-D-glucopyranose in the cytosol. Glc3Man9NAc2 oligosaccharide glucosidase, encoded by bin_055_contig25_38271_40802_-.
- Glc2Man9(GlcNAc)2-[protein] + H2O → GlcMan9(GlcNAc)2-[protein] + α-D-glucopyranose in the cytosol. RXN-18907, no gene assigned.
- GlcMan9(GlcNAc)2-[protein] + H2O → Man9GlcNAc2-[protein] (isomer 9A1,2,3B1,2,3) + α-D-glucopyranose in the cytosol. RXN-18908, no gene assigned.
- Man9GlcNAc2-[protein] (isomer 9A1,2,3B1,2,3) + H2O → Man8(GlcNAc)2-[protein] (isomer 8A1,2,3B1,3) + β-D-mannopyranose in the cytosol. RXN-18909, no gene assigned.

Subsystem: protein N-glycosylation processing phase (yeast)